guanine and guanosine salvage II in an organism or community that the file does not name
Subsystem of Leptolyngbya_sp.O-77 (paromita98/RECONSTRUCTION-OF-GENOME-SCALE-METABOLIC-MODEL), a genome-scale metabolic model of an organism or community that the file does not name. It holds 19 reactions and 3 genes.

- H2O + Adenosine => Adenine + D-Ribose in the cytosol. Adenosine ribohydrolase (EC 3.2.2.1), encoded by NZ_AP017367_1_1159264_1157768 or NZ_AP017367_1_2881711_2880740.
- H2O + Xanthosine <=> D-Ribose + XAN in the cytosol. Xanthosine ribohydrolase (EC 3.2.2.1), encoded by NZ_AP017367_1_1159264_1157768 or NZ_AP017367_1_2881711_2880740.
- H2O + Nebularine <=> D-Ribose + Purine in the cytosol. N-D-ribosylpurine ribohydrolase (EC 3.2.2.1), encoded by NZ_AP017367_1_1159264_1157768 or NZ_AP017367_1_2881711_2880740.
- H2O + Nebularine <=> Purine + beta-D-Ribofuranose in the cytosol. N-D-ribosylpurine ribohydrolase (EC 3.2.2.1), encoded by NZ_AP017367_1_1159264_1157768 or NZ_AP017367_1_2881711_2880740.
- H2O + Adenosine <=> Adenine + beta-D-Ribofuranose in the cytosol. Adenosine ribohydrolase (EC 3.2.2.1), encoded by NZ_AP017367_1_1159264_1157768 or NZ_AP017367_1_2881711_2880740.
- Adenine + PRPP => PPi + H+ + AMP in the cytosol. AMP:diphosphate phospho-D-ribosyltransferase (EC 2.4.2.7), encoded by NZ_AP017367_1_1207326_1206817.
- H2O + Guanosine <=> Guanine + beta-D-Ribofuranose in the cytosol. Guanosine ribohydrolase (EC 3.2.2.1), encoded by NZ_AP017367_1_1159264_1157768 or NZ_AP017367_1_2881711_2880740.
- PRPP + Guanine => PPi + H+ + GMP in the cytosol. GMP:diphosphate 5-phospho-alpha-D-ribosyltransferase (EC 2.4.2.7), encoded by NZ_AP017367_1_1207326_1206817.
- H2O + Inosine <=> HYXN + beta-D-Ribofuranose in the cytosol. Inosine ribohydrolase (EC 3.2.2.1), encoded by NZ_AP017367_1_1159264_1157768.
- PRPP + HYXN => PPi + H+ + IMP in the cytosol. IMP:diphosphate phospho-D-ribosyltransferase (EC 2.4.2.8), no gene assigned.
- H2O + Xanthosine <=> XAN + beta-D-Ribofuranose in the cytosol. Xanthosine ribohydrolase (EC 3.2.2.1), encoded by NZ_AP017367_1_1159264_1157768 or NZ_AP017367_1_2881711_2880740.
- PRPP + XAN => PPi + H+ + XMP in the cytosol. XMP:pyrophosphate phosphoribosyltransferase (EC 2.4.2.8), no gene assigned.
- H2O + N-Ribosylnicotinamide => H+ + D-Ribose + Nicotinamide in the cytosol. N-Ribosylnicotinamide ribohydrolase (EC 3.2.2.1), encoded by NZ_AP017367_1_1159264_1157768 or NZ_AP017367_1_2881711_2880740.
- H2O + Guanosine => D-Ribose + Guanine in the cytosol. Guanosine ribohydrolase (EC 3.2.2.1), encoded by NZ_AP017367_1_1159264_1157768 or NZ_AP017367_1_2881711_2880740.
- H2O + Inosine => D-Ribose + HYXN in the cytosol. Inosine ribohydrolase (EC 3.2.2.1), encoded by NZ_AP017367_1_1159264_1157768.
- PRPP + Mercaptopurine <=> PPi + 6-Thioinosine 5'-monophosphate in the cytosol. 6-thioinosine 5'-monophosphate:diphosphate phospho-D-ribosyltransferase (EC 2.4.2.8), no gene assigned.
- PRPP + 6-Methylmercaptopurine => PPi + 6-Methylthioinosine-5'-monophosphate in the cytosol. 6-methylthiopurine 5'-monophosphate ribonucleotide:diphosphate phospho-D-ribosyltransferase (EC 2.4.2.8), no gene assigned.
- PRPP + Thioguanine <=> PPi + 6-Thioguanosine monophosphate in the cytosol. 6-thioguanosine monophosphate:diphosphate phospho-D-ribosyltransferase (EC 2.4.2.8), no gene assigned.
- H2O + N-Ribosylnicotinamide => H+ + Nicotinamide + beta-D-Ribofuranose in the cytosol. N-ribosylnicotinamide ribohydrolase (EC 3.2.2.1), encoded by NZ_AP017367_1_1159264_1157768 or NZ_AP017367_1_2881711_2880740.